One subsystem of 28449.59 (emmamglass/Bacterial_Pathogens_GENRE_Database), a genome-scale metabolic model of Neisseria subflava: 6 reactions and 1 gene.
The model file names no subsystems; reactions are grouped by the subsystem or pathway that their identifiers have in BiGG, VMH, KEGG or MetaCyc, so a group may be only a fragment of its pathway.
Gene identifiers with a prefix, such as nsf:FAH66_03865, appear to be sequence matches in KEGG and can belong to other species.

1. 2-(2'-methylthio)ethylmalate hydroxymutase, EC 5.4.4.-
   2-(2'-Methylthio)ethylmalate ⇌ 3-(2'-Methylthio)ethylmalate  (cytosol)
   Genes: nsf:FAH66_03865

2. 2-(3'-methylthio)heptylmalate hydroxymutase, EC 5.4.4.-
   2-(7'-Methylthio)heptylmalate ⇌ 3-(7'-Methylthio)heptylmalate  (cytosol)
   Genes: nsf:FAH66_03865

3. 2-(3'-methylthio)butylmalate hydroxymutase, EC 5.4.4.-
   2-(4'-Methylthio)butylmalate ⇌ 3-(4'-Methylthio)butylmalate  (cytosol)
   Genes: nsf:FAH66_03865

4. 2-(3'-methylthio)pentylmalate hydroxymutase, EC 5.4.4.-
   2-(5'-Methylthio)pentylmalate ⇌ 3-(5'-Methylthio)pentylmalate  (cytosol)
   Genes: nsf:FAH66_03865

5. 2-(3'-methylthio)hexylmalate hydroxymutase, EC 5.4.4.-
   2-(6'-Methylthio)hexylmalate ⇌ 3-(6'-Methylthio)hexylmalate  (cytosol)
   Genes: nsf:FAH66_03865

6. 2-(3'-methylthio)propylmalate hydroxymutase, EC 5.4.4.-
   2-(3'-Methylthio)propylmalate ⇌ 3-(3'-Methylthio)propylmalate  (cytosol)
   Genes: nsf:FAH66_03865

Subsystem: Glucosinolate biosynthesis